One subsystem of SRR9222373.asm1 (Gibbons-Lab/2021_microbiome_course_data), a genome-scale metabolic model of an organism or community that the file does not name: 48 reactions and 22 genes.
The model file names no subsystems; reactions are grouped by the subsystem or pathway that their identifiers have in BiGG, VMH, KEGG or MetaCyc, so a group may be only a fragment of its pathway.

- (S)-2-Acetolactate → 2-Oxo-3-hydroxyisovalerate in the cytosol. 2-Acetolactate methylmutase, encoded by k141_23_87.
- (R)-2,3-Dihydroxy-3-methylbutanoate + NADP+ ⇌ 2-Oxo-3-hydroxyisovalerate + H+ + NADPH in the cytosol. (R)-2,3-Dihydroxy-3-methylbutanoate:NADP+ oxidoreductase, encoded by k141_23_87.
- 2 methylbutyraldehyde + H2O + NAD+ ⇌ 2 methyl butanoic acid + 2 H+ + NADH in the cytosol. 2 methylbutanal dehydrogenase acid forming, no gene assigned.
- (S)-2-Acetolactate + Thiamine diphosphate ⇌ Hydroxy ethyl Thiamin diphosphate + Pyruvate in the cytosol. Acetolactate synthase (EC 2.2.1.6), encoded by k141_23_91.
- O-Acetyl-L-serine + Reduced thioredoxin + Thiosulfate → Acetate + L-Cysteine + Sulfite + Oxidized thioredoxin + H+ in the cytosol. O3-Acetyl-L-serine acetate-lyase (adding hydrogen sulfide), encoded by k141_27_5.
- 2-Oxoglutarate + L-Cysteine → L-Glutamate + Mercaptopyruvate in the cytosol. Aspartate transaminase, encoded by k141_47_357.
- Ala L glu L + H2O ⇌ L-Alanine + L-Glutamate in the cytosol. Aminopeptidase, encoded by k141_47_316.
- Ala-Gln + H2O ⇌ L-Alanine + L-Glutamine in the cytosol. Aminopeptidase, encoded by k141_47_316.
- Ala L asp L + H2O ⇌ L-Alanine + L-Aspartate in the cytosol. Aminopeptidase, encoded by k141_47_316.
- H2O + H+ + Met L ala L C8H16N2O3S ⇌ L-Alanine + L-Methionine in the cytosol. Aminopeptidase, encoded by k141_47_316.
- Ala-L-Thr-L + H2O ⇌ L-Alanine + L-Threonine in the cytosol. Aminopeptidase, encoded by k141_47_316.
- L-alanylglycine + H2O ⇌ L-Alanine + Glycine in the cytosol. Aminopeptidase, encoded by k141_47_316.
- Ala-Leu + H2O ⇌ L-Alanine + L-Leucine in the cytosol. Aminopeptidase, encoded by k141_47_316.
- Ala-His + H2O ⇌ L-Alanine + L-Histidine in the cytosol. Aminopeptidase, encoded by k141_47_316.
- Gly-Leu + H2O ⇌ Glycine + L-Leucine + H+ in the cytosol. Gly-Leu aminopeptidase, encoded by k141_47_316.
- Gly asn L + H2O ⇌ L-Asparagine + Glycine in the cytosol. Aminopeptidase, encoded by k141_47_316.
- Gly asp L + H2O ⇌ L-Aspartate + Glycine in the cytosol. Aminopeptidase, encoded by k141_47_316.
- L-Aspartate + ATP + L-Citrulline → AMP + N(omega)-(L-Arginino)succinate + Diphosphate + H+ in the cytosol. Argininosuccinate synthase, reversible, encoded by k141_17_45.
- L-Arogenate + Oxaloacetate ⇌ L-Aspartate + Prephenate + H+ in the cytosol. L-Aspartate 2-oxoglutarate aminotransferase, encoded by k141_50_65.
- Gly-Gln + H2O ⇌ L-Glutamine + Glycine in the cytosol. Aminopeptidase, encoded by k141_47_316.
- 2 ATP + L-Glutamine + H2O + Bicarbonate → 2 ADP + Carbamoyl phosphate + L-Glutamate + 2 H+ + Phosphate in the cytosol. Carbamoyl-phosphate synthase (glutamine-hydrolysing), encoded by k141_15_50 and k141_15_51.
- Carbamoyl phosphate + Ornithine ⇌ L-Citrulline + H+ + Phosphate in the cytosol. Ornithine carbamoyltransferase, encoded by k141_17_44.
- Gly glu L + H2O ⇌ L-Glutamate + Glycine in the cytosol. Aminopeptidase, encoded by k141_47_316.
- N2-Acetyl-L-ornithine + L-Glutamate ⇌ N-Acetyl-L-glutamate + Ornithine in the cytosol. Ornithine transacetylase (EC 2.3.1.35), encoded by k141_17_41. Rhea 15349, 15350; KEGG R02282; MetaNetX MNXR102221.
- Gly-Met + H2O ⇌ Glycine + L-Methionine in the cytosol. Aminopeptidase, encoded by k141_47_316.
- Gly-Cys + H2O ⇌ L-Cysteine + Glycine + H+ in the cytosol. Gly-Cys aminopeptidase, encoded by k141_47_316.
- Gly-Phe + H2O ⇌ Glycine + L-Phenylalanine + H+ in the cytosol. Gly-Phe aminopeptidase, encoded by k141_47_316.
- Gly-Tyr + H2O ⇌ Glycine + L-Tyrosine + H+ in the cytosol. Gly-Try aminopeptidase, encoded by k141_47_316.
- Glyceraldehyde 3-phosphate + L-Glutamine + Alpha-D-Ribose 5-phosphate → L-Glutamate + 3 H2O + H+ + Phosphate + Pyridoxal 5'-phosphate in the cytosol. Pyridoxal-5-phosphate synthase, encoded by k141_27_48 and k141_27_49. MetaNetX MNXR103011.
- Glyceraldehyde 3-phosphate + L-Glutamine + D-Ribulose 5-phosphate → L-Glutamate + 3 H2O + H+ + Phosphate + Pyridoxal 5'-phosphate in the cytosol. Pyridoxal-5-phosphate synthase, encoded by k141_27_48 and k141_27_49.
- H2O + L-Threonine O-3-phosphate ⇌ Phosphate + L-Threonine in the cytosol. Phospho-threonine phosphatase, encoded by k141_47_432.
- Gly pro L C7H12N2O3 + H2O → Glycine + H+ + L-Proline in the cytosol. Aminopeptidase, encoded by k141_47_316.
- H2O + Proline-histidine-glutamine tripeptide → L-Glutamate + L-Histidine + L-Proline in the cytosol. Aminopeptidase, encoded by k141_47_316.
- H2O + Lysine-glutamine-glycine tripeptide → L-Glutamate + Glycine + L-Lysine in the cytosol. Aminopeptidase, encoded by k141_47_316.
- Glycine-glycine-glutamine tripeptide + H2O → L-Glutamine + 2 Glycine in the cytosol. Aminopeptidase, encoded by k141_47_316.
- H2O + Serine-glutamine-glycine tripeptide → L-Glutamate + Glycine + L-Serine in the cytosol. Aminopeptidase, encoded by k141_47_316.
- 4-Phospho-L-aspartate + NADPH + H+ ⇌ L-Aspartate 4-semialdehyde + NADP+ + Phosphate in the cytosol. Aspartate-semialdehyde dehydrogenase, encoded by k141_47_534.
- D-Erythrose 4-phosphate + H2O + Phosphoenolpyruvate → 2-Dehydro-3-deoxy-D-arabino-heptonate 7-phosphate + Phosphate in the cytosol. 3-deoxy-D-arabino-heptulosonate 7-phosphate synthetase, encoded by k141_23_68.
- 2-Dehydro-3-deoxy-D-arabino-heptonate 7-phosphate → 3-Dehydroquinate + Phosphate in the cytosol. 3-dehydroquinate synthase, encoded by k141_23_70.
- ATP + L-Homoserine → ADP + O-Phospho-L-homoserine + H+ in the cytosol. Homoserine kinase, encoded by k141_47_491.
- 3-Carboxy-2-hydroxy-4-methylpentanoate + NAD+ → (2S)-2-isopropyl-3-oxosuccinate + H+ + NADH in the cytosol. 3-isopropylmalate dehydrogenase, encoded by k141_23_90.
- (2S)-2-isopropyl-3-oxosuccinate + H+ → 4-Methyl-2-oxopentanoate + CO2 in the cytosol. (2S)-2-isopropyl-3-oxosuccinate decarboxylation (spontaneous), no gene assigned.
- LL-2,6-Diaminoheptanedioate + 2-Oxoglutarate → L-Glutamate + H2O + H+ + 2,3,4,5-Tetrahydrodipicolinate in the cytosol. LL-diaminopimelate aminotransferase (EC 2.6.1.83), encoded by k141_42_39. Rhea 23988, 23989; KEGG R07613; MetaNetX MNXR97144.
- L-Histidinol + NAD+ → H+ + L-Histidinal + NADH in the cytosol. L-Histidinol NAD oxidoreductase, encoded by k141_50_64.
- H2O + L-Histidinal + NAD+ → 2 H+ + L-Histidine + NADH in the cytosol. L-Histidinal NAD oxidoreductase, encoded by k141_50_64.
- S-Adenosyl-L-homocysteine + H+ + 5 Methyltetrahydropteroyltri L glutamate C25H36N8O12 ⇌ S-Adenosyl-L-methionine + Tetrahydropteroyltri L glutamate C24H34N8O12 in the cytosol. 5-methyltetrahydropteroyltriglutamate methyltransferase, no gene assigned.
- 2-Methylbutanoyl-CoA + Phosphate → 2 methylbutanoyl p + CoA in the cytosol. 2 oxobutanoyl coa phosphotransacetylation, no gene assigned.
- 2 methylbutanoyl p + ADP → 2 methyl butanoic acid + ATP in the cytosol. 2 methylbutanoyl p acyl kinase, encoded by k141_47_116.

Genes: k141_23_87, k141_47_116, k141_23_91, k141_27_5, k141_47_316, k141_17_45, k141_47_534, k141_47_357, k141_15_50, k141_15_51, k141_23_68, k141_23_70, k141_47_491, k141_23_90, k141_50_65, k141_42_39, k141_50_64, k141_17_44, k141_17_41, k141_27_48, k141_27_49, k141_47_432

Subsystem: Amino Acid Metabolism